Reactions with no subsystem in Cutibacterium acnes 266
Subsystem of 909952.3 (emmamglass/PATHGENN), a genome-scale metabolic model of Cutibacterium acnes 266. It holds 98 reactions and 110 genes.
Identifiers like pav:TIA2EST22_06855 are KEGG genes, often of other species, which seem to stand in for this genome's matching genes.

1. (S)-2-Acetolactate pyruvate-lyase (carboxylating) (rxn34626_c), EC 2.2.1.6
   2-Hydroxyethyl-ThPP + Pyruvate ⇌ TPP + (2S)-2-hydroxy-2-methyl-3-oxobutanoate  (cytosol)
   Genes: pav:TIA2EST22_06855 or prl:BCB70_03490

2. (S)-2-Aceto-2-hydroxybutanoate pyruvate-lyase (carboxylating) (rxn31792_c), EC 2.2.1.6
   2-Oxobutyrate + 2-Hydroxyethyl-ThPP ⇌ 2-Aceto-2-hydroxybutanoate + TPP  (cytosol)
   Genes: pav:TIA2EST22_06855 or prl:BCB70_03490

3. 2-Acetolactate pyruvate-lyase (carboxylating) (rxn33391_c), EC 2.2.1.6
   Pyruvate + 2-Hydroxyethyl-ThPP ⇌ TPP + ALCTT  (cytosol)
   Genes: pav:TIA2EST22_06855 or prl:BCB70_03490

4. Pled (rxn26310_c), EC 2.7.7.65
   2 GTP ⇌ cdiGMP + 2 PPi + 2 H+  (cytosol)
   Genes: gba:J421_2715 or scl:sce2847 or scl:sce1764 or mbu:Mbur_1899 or wsu:WS0344 or rpc:RPC_3308 or pcay:FRD00_14370 or paco:AACT_2886 or aua:M673_11680

5. Phosphodiesterase (Misleading) (rxn26073_c), EC 3.1.4.52
   H2O + cdiGMP ⇌ 5'-Phosphoguanylyl(3'->5')guanosine + H+  (cytosol)
   Genes: vcz:VAB027_2299

6. dTDPglucose 4-epimerase (rxn32605_c), EC 5.1.3.2
   dTDPglucose ⇌ dTDP-galactose  (cytosol)
   Genes: pac:PPA0069 or kfl:Kfla_2495

7. ATP:adenylylsulfate 3'-phosphotransferase (rxn03372_c), EC 2.7.1.25
   Adenylylselenate + ATP ⇌ 3'-Phosphoadenylylselenate + ADP + H+  (cytosol)
   Genes: rop:ROP_09870 or aol:S58_11700 or dvn:HQ394_03370 or nio:NITINOP_1277 or brk:CWS35_01960

8. N-Acetylmuramoyl-Ala amidohydrolase (rxn02875_c), EC 3.5.1.28
   N-Acetylmuramoyl-Ala + H2O ⇌ N-Acetyl-D-muramoate + L-Alanine  (cytosol)
   Genes: bcy:Bcer98_3768 or scg:SCI_1345 or micg:GJV80_20440 or ocb:CV093_18635 or dpm:FNV33_04275 or bai:BAA_5501

9. Protein biosynthesis (protein_rxn)
   0.5 L-Alanine + 0.25 L-Arginine + 0.5 L-Asparagine + 0.5 L-Aspartate + 0.05 L-Cysteine + 0.25 L-Glutamine + 0.5 L-Glutamate + 0.5 Glycine + 0.05 L-Histidine + 0.5 L-Isoleucine + 0.5 L-Leucine + 0.5 L-Lysine + 0.25 L-Methionine + 0.5 L-Phenylalanine + 0.25 L-Proline + 0.5 L-Serine + 0.5 L-Threonine + 0.05 L-Tryptophan + 0.25 L-Tyrosine + 0.5 L-Valine + H2O + 20 ATP → Protein biosynthesis + 20 ADP + 20 Phosphate  (cytosol)

10. Biomass Reaction (biomass_GmPos)
   0.4 Protein biosynthesis + 0.15 RNA transcription + 0.05 DNA replication + 0.05 Lipid + 0.2 Cell Wall polymer + 0.2 Cofactor Pool + 20 H2O + 20 ATP → Biomass + 20 ADP + 20 Phosphate  (cytosol)

11. (FeFe)-hydrogenase (rxn35454_c), EC 1.12.7.2, 1.12.99.-
   2 Reducedferredoxin + 2 H+ ⇌ 2 Oxidizedferredoxin + H2  (cytosol)
   Genes: hut:Huta_2228 or mfo:Metfor_0144 or barc:AOA65_1904 or thg:TCELL_1277 or rrf:F11_01620 or vai:BU251_04515

12. 2-oxoglutarate synthase (rxn31312_c), EC 1.2.7.3
   CO2 + H+ + Succinyl-CoA + Reducedferredoxin ⇌ CoA + 2-Oxoglutarate + Oxidizedferredoxin  (cytosol)
   Genes: paw:PAZ_c19830 or paw:PAZ_c19820

13. Plastoquinol:oxidized-plastocyanin oxidoreductase (rxn12059_c), EC 1.10.9.1
   Plastoquinol-9 + 2 Oxidized plastocyanin ⇌ Plastoquinone A + 2 Reduced plastocyanin + 2 H+  (cytosol)
   Genes: theu:HPC62_06390 or nsr:NS506_02730

14. Plastoquinol:oxidized-plastocyanin oxidoreductase (rxn11995_c), EC 1.10.9.1
   Plastoquinol-1 + 2 Oxidized plastocyanin ⇌ Plastoquinone-1 + 2 H+ + 2 Reduced plastocyanin  (cytosol)
   Genes: theu:HPC62_06390 or nsr:NS506_02730

15. 6-Phospho-Beta-D-Glucosyl-(1->4)-D-Glucose 6-Phosphoglucohydrolase (rxn15078_c), EC 3.2.1.86
   cellobiose 6-phoshate + H2O ⇌ beta-D-Glucose + beta-D-Glucose 6-phosphate  (cytosol)
   Genes: paw:PAZ_c11940 or pac:PPA0061

16. 2-Acylglycerol Acylhydrolase (rxn00984_c), EC 3.1.1.23
   2-Glyceride + H2O ⇌ Carboxylic acid + H+ + Glycerol  (cytosol)
   Genes: dja:HY57_04345

17. Monocarboxylic acid amide amidohydrolase (rxn06522_c), EC 3.5.1.4
   Monocarboxylic acid amide + H2O ⇌ NH3 + Carboxylic acid  (cytosol)
   Genes: lagg:B0E33_10030 or bsed:DN745_04490 or paw:PAZ_c21420 or pac:PPA2054 or vei:Veis_0353

18. ATP:N-acetyl-D-glucosamine 1-phosphotransferase (rxn15882_c), EC 2.7.1.162
   N-Acetyl-beta-D-glucosamine + ATP ⇌ 2-acetamido-2-deoxy-1-O-phosphonato-alpha-D-glucopyranose + ADP + H+  (cytosol)
   Genes: cgrn:4412665_01849 or sgn:SGRA_0649

19. Cyanoglycoside glucohydrolase (rxn32425_c), EC 3.2.1.21
   Cyanoglycoside + H2O ⇌ Cyanohydrin + D-Glucose  (cytosol)
   Genes: now:GBF35_11770 or pad:TIIST44_09675 or lxy:O159_27230 or noa:BKM31_32915

20. B-Galactosidase (rxn29965_c), EC 3.2.1.108, 3.2.1.23
   Galactose + D-Glucose → LACT + H2O  (cytosol)
   Genes: alus:STSP2_02529 or ttm:Tthe_1930 or paw:PAZ_c17710

21. R05659 (rxn15544_c)
   2-Inosose → D-2,3-Diketo 4-deoxy-epi-inositol + H2O  (cytosol)
   Genes: aalg:AREALGSMS7_04003 or phl:KKY_3862 or paw:PAZ_c04880

22. glutathione-disulfide reductase (rxn34789_c), EC 1.8.1.7
   NADH + H+ + Oxidized glutathione ⇌ NAD + 2 GSH  (cytosol)
   Genes: llm:llmg_2331

23. 4-(phosphonooxy)threonine:NAD oxidoreductase (rxn11663_c), EC 1.1.1.262
   NAD + 4-(Phosphonooxy)-threonine → NADH + CO2 + 3-Amino-2-oxopropyl phosphate  (cytosol)
   Genes: rhj:HZY79_12550

24. Purine-Nucleoside:Phosphate Ribosyltransferase (rxn01684_c), EC 2.4.2.1
   Purine + Ribose 1-phosphate → Nebularine + Phosphate  (cytosol)
   Genes: pak:HMPREF0675_4775

25. 3'(2'),5'-BISPHOSPHATE-NUCLEOTIDASE-RXN (rxn32810_c), EC 3.1.3.7
   H2O + Adenosine 3-5-bisphosphate → Phosphate + AMP  (cytosol)
   Genes: dal:Dalk_2742 or kst:KSMBR1_2007 or pak:HMPREF0675_4367 or pri:PRIO_2916

26. 2-dehydro-L-idonate:NADP+ 5-oxidoreductase (rxn15833_c), EC 1.1.1.274
   2-Dehydro-D-galactonate + NADP ⇌ 2,5-diketo-D-gluconate + NADPH + H+  (cytosol)
   Genes: pak:HMPREF0675_5189

27. 4,4'-Diapophytoene:Fad Oxidoreductase (rxn16536_c), EC 1.3.8.2
   (4E,6E,8E,10E,12E,14E,16E,18E,20E)-2,6,10,15,19,23-hexamethyltetracosa-2,4,6,8,10,12,14,16,18,20,22-undecaene + 4 FADH2 → 4 FAD + Dehydrosqualene  (cytosol)
   Genes: mgg:MPLG2_2121

28. Methanol Hydrogen Peroxide Oxidoreductase (rxn31397_c), EC 1.11.1.21, 1.11.1.6, 1.11.1.7
   Methanol + H2O2 → Formaldehyde + 2 H2O  (cytosol)
   Genes: pac:PPA0097

29. 2-Methyl-3-oxopropanoate:NAD+ oxidoreductase (CoA-propanoylating) (rxn00671_c), EC 1.2.1.27
   3-Oxo-2-methylpropanoate + NAD + CoA ⇌ NADH + CO2 + Propionyl-CoA  (cytosol)
   Genes: paw:PAZ_c04780

30. Dihydrolipoamide Dehydrogenase (rxn38078_c), EC 1.8.1.4
   Dihydrolipoamide + NAD ⇌ NADH + H+ + Lipoamide  (cytosol)
   Genes: pax:TIA2EST36_06080 or dru:Desru_3401 or mac:MA_1652

31. PYRUVATEDECARB-RXN (rxn38276_c), EC 1.2.4.1
   Lipoamide + Pyruvate + H+ → S-Acetyldihydrolipoamide + CO2  (cytosol)
   Genes: pav:TIA2EST22_10160 or paw:PAZ_c10320 or pak:HMPREF0675_5145

32. 3-Methyl-2-Oxobutanoate:Lipoamide Oxidoreductase(Decarboxylating And Acceptor-2-Methylpropanoylating) (rxn30541_c), EC 1.2.4.4
   3-Methyl-2-oxobutanoate + H+ + Lipoamide → S-(2-Methylpropionyl)-dihydrolipoamide + CO2  (cytosol)
   Genes: sta:STHERM_c19760

33. 2-oxoisovalerate dehydrogenase, putative / 3-methyl-2-oxobutanoate dehydrogenase, putative / branched-chain alpha-keto acid dehydrogenase E1 alpha subunit, putative (rxn31250_c), EC 1.2.4.4
   2-Oxo-3-methylvalerate + H+ + Lipoamide ⇌ S-(2-Methylbutanoyl)-dihydrolipoamide + CO2  (cytosol)
   Genes: sta:STHERM_c19760

34. Atp:L-Selenomethione S-Adenosyltransferase (rxn03264_c), EC 2.5.1.6
   Selenomethionine + H2O + ATP ⇌ Se-Adenosylselenomethionine + Phosphate + PPi + H+  (cytosol)
   Genes: paw:PAZ_c12420

35. (5-L-Glutamyl)-Peptide:Se-Methylselenocysteine 5-Glutamyltransferase (rxn06817_c), EC 2.3.2.2
   Se-Methylselenocysteine + (5-L-Glutamyl)-peptide ⇌ 5-L-Glutamyl-Se-methylselenocysteine + Peptide  (cytosol)
   Genes: hpaz:K756_11830

36. gamma-glutamyltranspeptidase family protein (rxn31675_c), EC 2.3.2.2
   Leukotriene C4 + H2O ⇌ LTD4 + 2-Aminoglutaric acid  (cytosol)
   Genes: hpaz:K756_11830

37. Gamma Glutamyl Beta Aminopropiononitrile Amidohydrolase (rxn31443_c)
   2-Aminoglutaric acid + H+ + L-3-Cyanoalanine → gamma-Glutamyl-3-aminopropiononitrile + H2O + CO2  (cytosol)
   Genes: hpaz:K756_11830

38. NADH:(quinone-acceptor) oxidoreductase (rxn06429_c), EC 1.6.5.2
   Vitamin K + NADH + H+ ⇌ Reduced Vitamin K + NAD  (cytosol)
   Genes: fki:FK004_05220 or dat:HRM2_16600

39. tRNA-guanine:queuine tRNA-ribosyltransferase (rxn06485_c), EC 2.4.2.29
   Base Q + tRNA guanine ⇌ tRNA queuine + Guanine  (cytosol)
   Genes: pav:TIA2EST22_04600

40. O3-Acetyl-L-serine acetate-lyase (adding hydrogen sulfide) (rxn33241_c), EC 2.5.1.47, 2.5.1.49
   H2S2O3 + O-Acetyl-L-serine + trdrd ⇌ Sulfite + Acetate + H+ + L-Cysteine + trdox  (cytosol)
   Genes: pfla:Pflav_073950 or pac:PPA0963

41. Citrate Oxaloacetate-Lyase (Forming Acetate From The Pro-S Carboxymethyl Group Of Citrate) (rxn00265_c), EC 4.1.3.6
   Citrate ⇌ Acetate + Oxaloacetate  (cytosol)
   Genes: pac:PPA1919

42. thiazole phosphate synthesis (rxn09310_c)
   ATP + L-Tyrosine + L-Cysteine + 1-deoxy-D-xylulose5-phosphate → 4-Hydroxy-benzylalcohol + H2O + CO2 + PPi + AMP + L-Alanine + 2 H+ + 4-Methyl-5--2-phosphoethyl-thiazole  (cytosol)

43. 4-hydroxy-benzyl-alcohol dehydrogenase (rxn12239_c)
   4-Hydroxy-benzylalcohol + NAD → NADH + H+ + p-Hydroxybenzaldehyde  (cytosol)

44. L-Serine hydro-lyase (adding homocysteine) (rxn03380_c), EC 4.2.1.22
   L-Serine + Selenohomocysteine ⇌ H2O + Selenocystathionine  (cytosol)
   Genes: arl:AFL94_12370 or muh:HYN43_005410

45. biotin carboxylase (rxn34708_c), EC 6.3.4.14
   ATP + H2CO3 + Holo-[carboxylase] ⇌ Carboxybiotin-carboxyl-carrier protein + ADP + Phosphate + H+  (cytosol)
   Genes: pak:HMPREF0675_4772

46. 2-Propyn-1-al:NAD+ oxidoreductase (rxn32956_c), EC 1.2.1.3
   2-Propyn-1-al + H2O + NAD ⇌ Propynoate + NADH + 2 H+  (cytosol)
   Genes: sld:T261_0279

47. 1.3.1.10-RXN (rxn37889_c), EC 1.3.1.104, 1.3.1.39
   Acyl-[acyl-carrier protein] + NADP ⇌ trans-2,3-Dehydroacyl-[acyl-carrier protein] + NADPH + H+  (cytosol)
   Genes: aab:A4R43_12615

48. R05617_c (rxn31476_c)
   14 Farnesylfarnesylgeraniol + 37 1-4-Dihydroxy-2-naphthoate ⇌ 27 CO2 + 14 PPi + 135 H+ + 47 2dmmq7  (cytosol)
   Genes: pak:HMPREF0675_5005

49. Protein N6 Octanoyl Lysine Sulfur Sulfurtransferase (rxn31528_c)
   2 S + Protein N6-(octanoyl)lysine + S-Adenosyl-L-methionine ⇌ Protein N6-(lipoyl)lysine + L-Methionine + H+ + 5'-Deoxyadenosine  (cytosol)
   Genes: paw:PAZ_c07370

50. Udp Glucose Nad 6 Oxidoreductase (rxn31394_c)
   H2O + NAD + UDP-glucose → NADH + 4 H+ + UDPglucuronate  (cytosol)
   Genes: pac:PPA0593

51. [enzyme]-S-sulfanylcysteine:tRNA-uridine sulfurtransferase(ATP-hydrolysing) (rxn14132_c), EC 2.8.1.4
   tRNA uridine + C15812 + ATP ⇌ tRNA containing s2U + C15811 + PPi + AMP  (cytosol)
   Genes: paw:PAZ_c11660

52. Histidinol dehydrogenase (rxn28381_c), EC 1.1.1.23
   H2O + 2 NAD + L-Histidinol ⇌ 2 NADH + 3 H+ + L-Histidine  (cytosol)
   Genes: pav:TIA2EST22_05720

53. CTP:tRNA cytidylyltransferase (rxn16221_c), EC 2.7.7.72
   tRNA with a 3' cytidine + CTP ⇌ tRNA with a 3' CC + PPi + H+  (cytosol)
   Genes: gfo:GFO_2283

54. ATP:tRNA adenylyltransferase (rxn16223_c), EC 2.7.7.72
   tRNA with a 3' CC + ATP ⇌ tRNA with a 3' CCA end + PPi + H+  (cytosol)
   Genes: gfo:GFO_2283

55. Dolichyl-phosphate-D-mannose:protein O-D-mannosyltransferase (rxn11590_c), EC 2.4.1.109
   Protein serine + Dolichyl phosphate D-mannose ⇌ O-D-Mannosylprotein + H+ + Dolichyl phosphate  (cytosol)
   Genes: pak:HMPREF0675_3573

56. Glucose 6-Phosphate Dehydrogenase (G6P-A) (rxn35355_c), EC 1.1.1.49
   NADP + 6-O-phosphonato-alpha-D-glucopyranose ⇌ NADPH + H+ + 6-phospho-D-glucono-1-5-lactone  (cytosol)
   Genes: pak:HMPREF0675_4630

57. acetyl-CoA:phosphinothricin N-acetyltransferase (rxn15875_c), EC 2.3.1.183
   L-2-Amino-4-(hydroxymethylphosphinyl)butanoate + Acetyl-CoA ⇌ N-Acetylphinothricin + CoA + H+  (cytosol)
   Genes: svc:STVA_27230

58. Alpha-Amylase, Amy3, Putative / 1,4-Alpha-D-Glucan Glucanohydrolase, Putative (rxn31228_c), EC 3.2.1.1
   Starch ⇌ Dextrin  (cytosol)
   Genes: paw:PAZ_c11620

59. UDP-glucose:ditrans,octacis-undecaprenyl-phosphate glucose phosphotransferase (rxn16485_c), EC 2.7.8.31
   (2Z,6Z,10Z,14Z,18Z,22Z,26Z,30Z,34E,38E)-3,7,11,15,19,23,27,31,35,39,43-undecamethyltetratetraconta-2,6,10,14,18,22,26,30,34,38,42-undecaen-1-yl phosphate + UDP-glucose ⇌ alpha-D-Glucopyranosyl-diphospho-ditrans,octacis-undecaprenol + UMP  (cytosol)
   Genes: agv:OJF2_64560

60. rxn03282 (rxn03282_c), EC 1.1.1.1
   5beta-Cholestane-3alpha,7alpha,26-triol + NAD ⇌ NADH + H+ + 3alpha,7alpha-Dihydroxy-5beta-cholestan-26-al  (cytosol)
   Genes: wei:EQG49_11970 or reh:H16_B1699

61. 3alpha,7alpha-Dihydroxy-5beta-cholestan-26-al:NAD+ oxidoreductase (rxn33557_c), EC 1.2.1.3
   3alpha,7alpha-Dihydroxy-5beta-cholestan-26-al + H2O + NAD ⇌ 3alpha,7alpha-Dihydroxy-5beta-cholestanate + NADH + 2 H+  (cytosol)
   Genes: sld:T261_0279

62. Geranylgeranyl Reductase (rxn31424_c)
   NADPH + 5 H+ + Geranylgeranyl diphosphate ⇌ NADP + Phytyl diphosphate  (cytosol)
   Genes: ctm:Cabther_A0150

63. Aconitate Hydratase, Glyoxysome (rxn35518_c), EC 4.2.1.3
   Citrate ⇌ Isocitrate  (cytosol)
   Genes: paw:PAZ_c11050

64. Peptidoglycan synthesis (peptidoglycan_rxn)
   Undecaprenyl-diphospho-N-acetylmuramoyl-(N-acetylglucosamine)-L-alanyl-gamma-D-glutamyl-L-lysyl-D-alanyl-D-alanine + Undecaprenyl-diphospho-N-acetylmuramoyl--N-acetylglucosamine-L-ala-D-glu-meso-2-6-diaminopimeloyl-D-ala-D-ala + 4 ATP + H2O → generic peptidoglycan (mass) + Bactoprenyl diphosphate + 0.5 D-Alanine + 4 ADP + 4 Phosphate  (cytosol)

65. Gram positive cell wall biosynthesis (GmPos_cellwall)
   0.05 Teichoic acid + 1.5 generic peptidoglycan (mass) → Cell Wall polymer  (cytosol)

66. Glycerol-3-Phosphate: Acyl-Coa Acyltransferase (16:0) (rxn10202_c), EC 2.3.1.15
   H+ + Glycerol-3-phosphate + Palmitoyl-CoA → CoA + 1-hexadecanoyl-sn-glycerol 3-phosphate  (cytosol)

67. palmitoyl-1-acylglycerol-3-phosphate O-acyltransferase (rxn10211_c), EC 2.3.1.51
   1-hexadecanoyl-sn-glycerol 3-phosphate + Palmitoyl-CoA → 1,2-dihexadecanoyl-sn-glycerol 3-phosphate + CoA  (cytosol)

68. Phosphatidate phosphatase (n-C16:0) (rxn09065_c), EC 3.1.3.4
   H2O + 1,2-dihexadecanoyl-sn-glycerol 3-phosphate → 1,2-Diacyl-sn-glycerol dihexadecanoyl + Phosphate + H+  (cytosol)

69. palmitoyl-UDP-glucosyltransferase (monoglucosyl) (rxn10280_c)
   UDP-glucose + 1,2-Diacyl-sn-glycerol dihexadecanoyl → UDP + Monoglucosyl-1,2 dipalmitoylglycerol  (cytosol)

70. Lipid composition (lipid_rxn)
   0.005 Phosphatidylglycerophosphate ditetradecanoyl + 0.005 Phosphatidylglycerophosphate dihexadecanoyl + 0.005 Phosphatidylglycerol dioctadecanoyl + 0.005 Diglucosyl-1,2 dipalmitoylglycerol + 0.005 Diglucosyl-1,2 dimyristoylglycerol + 0.005 Monoglucosyl-1,2 dipalmitoylglycerol + 0.005 Monoglucosyl-1,2 dimyristoylglycerol → Lipid  (cytosol)

71. palmitoyl-UDP-glucosyltransferase (diglucosyl) (rxn10271_c)
   UDP-glucose + Monoglucosyl-1,2 dipalmitoylglycerol → UDP + Diglucosyl-1,2 dipalmitoylglycerol  (cytosol)

72. CDP-diacylglycerol synthetase (n-C16:0) (rxn08309_c), EC 2.7.7.41
   CTP + 1,2-dihexadecanoyl-sn-glycerol 3-phosphate → CDP-1,2-dihexadecanoylglycerol + PPi + H+  (cytosol)

73. Phosphatidylglycerol synthase (n-C16:0) (rxn09111_c), EC 2.7.8.5
   Glycerol-3-phosphate + CDP-1,2-dihexadecanoylglycerol → CMP + Phosphatidylglycerophosphate dihexadecanoyl  (cytosol)

74. Cofactor Pool (cofactor_rxn)
   0.005 Mn2+ + 0.005 Na+ + 0.005 Ca2+ + 0.005 K+ + 0.005 BIOT + 0.005 PAN + 0.005 Pyridoxol + 0.005 Folate + 0.005 Nicotinamide + 0.005 ABEE + 0.005 Riboflavin + 0.005 Thiamin + 0.005 Co2+ + 0.005 Mg + 0.005 Fe2+ + 0.005 Cl- + 0.005 Acetyl-CoA + 0.0005 CoA + 0.0005 FAD + 0.005 NAD + 0.005 NADH + 0.005 NADP + 0.005 NADPH + 0.005 ATP + 0.005 ADP + 0.5 Phosphate + 0.005 PPi + 0.005 GTP + 0.005 GDP → Cofactor Pool  (cytosol)

75. DNA replication (dna_rxn)
   dATP + 0.5 dCTP + TTP + 0.5 dGTP + 4 ATP + H2O → DNA replication + 4 ADP + 4 Phosphate + PPi  (cytosol)

76. RNA transcription (rna_rxn)
   0.5 CTP + 0.5 UTP + 2 ATP + 0.5 GTP + H2O → RNA transcription + 2 ADP + 2 Phosphate + PPi  (cytosol)

77. Hydrogen Sulfide Nadp Oxidoreductase (rxn31408_c)
   3 H2O + NADP + H2S → NADPH + 5 H+ + Sulfite  (cytosol)

78. Fatty Acid Biosynthesis (N-C18:0) (rxn10954_c)
   16 NADPH + 15 H+ + Acetoacetyl-ACP + 7 Malonyl-acyl-carrierprotein- → 8 H2O + 16 NADP + 7 CO2 + 7 ACP + Octadecanoyl-ACP  (cytosol)

79. glycerol-3-phosphate acyltransferase (C18:0) (rxn08551_c), EC 2.3.1.15
   Octadecanoyl-ACP + H+ + Glycerol-3-phosphate → ACP + 1-octadecanoyl-sn-glycerol 3-phosphate  (cytosol)

80. 4-amino-2-methyl-5-phosphomethylpyrimidine synthetase (rxn10095_c)
   H2O + AIR → 2 Formate + 4 H+ + 4-Amino-5-phosphomethyl-2-methylpyrimidine  (cytosol)

81. ubiquinol:O2 oxidoreductase (rxn16346_c), EC 1.10.3.10, 1.10.3.11
   O2 + 2 QH2 → 2 H2O + 2 Q  (cytosol)

82. Phosphatidylglycerol synthase (n-C18:0) (rxn09113_c), EC 2.7.8.5
   Glycerol-3-phosphate + CDP-1,2-dioctadecanoylglycerol → CMP + Phosphatidylglycerophosphate dioctadecanoyl  (cytosol)

83. phosphatidylglycerol phosphate phosphatase (n-C18:0) (rxn09106_c), EC 3.1.3.27
   Phosphatidylglycerophosphate dioctadecanoyl + H2O → Phosphate + H+ + Phosphatidylglycerol dioctadecanoyl  (cytosol)

84. Fatty acid biosynthesis (n-C14:0) (rxn10097_c)
   12 NADPH + 12 H+ + Acetoacetyl-ACP + 5 Malonyl-acyl-carrierprotein- → 6 H2O + 12 NADP + 5 CO2 + Myristoyl-ACP + 5 ACP  (cytosol)

85. glycerol-3-phosphate acyltransferase (C14:0) (rxn08547_c), EC 2.3.1.15
   Glycerol-3-phosphate + Myristoyl-ACP → 1-tetradecanoyl-sn-glycerol 3-phosphate + ACP  (cytosol)

86. 1-tetradecanoyl-sn-glycerol 3-phosphate O-acyltransferase (n-C14:0) (rxn08084_c), EC 2.3.1.51
   1-tetradecanoyl-sn-glycerol 3-phosphate + H+ + Myristoyl-ACP → 1,2-ditetradecanoyl-sn-glycerol 3-phosphate + ACP  (cytosol)

87. Phosphatidate phosphatase (n-C14:0) (rxn09063_c), EC 3.1.3.4
   1,2-ditetradecanoyl-sn-glycerol 3-phosphate + H2O → 1,2-Diacyl-sn-glycerol ditetradecanoyl + Phosphate + H+  (cytosol)

88. myristoyl-UDP-glucosyltransferase (monoglucosyl) (rxn10281_c)
   UDP-glucose + 1,2-Diacyl-sn-glycerol ditetradecanoyl → UDP + Monoglucosyl-1,2 dimyristoylglycerol  (cytosol)

89. myristoyl-UDP-glucosyltransferase (diglucosyl) (rxn10272_c)
   UDP-glucose + Monoglucosyl-1,2 dimyristoylglycerol → UDP + Diglucosyl-1,2 dimyristoylglycerol  (cytosol)

90. CDP-diacylglycerol synthetase (n-C14:0) (rxn08307_c), EC 2.7.7.41
   CTP + 1,2-ditetradecanoyl-sn-glycerol 3-phosphate → PPi + H+ + CDP-1,2-ditetradecanoylglycerol  (cytosol)

91. Phosphatidylglycerol synthase (n-C14:0) (rxn09109_c), EC 2.7.8.5
   CDP-1,2-ditetradecanoylglycerol + Glycerol-3-phosphate → CMP + Phosphatidylglycerophosphate ditetradecanoyl  (cytosol)

92. fatty-acyl-CoA synthase (n-C18:0CoA) (rxn09427_c)
   2 NADPH + 3 H+ + Malonyl-CoA + Palmitoyl-CoA → H2O + 2 NADP + CoA + CO2 + strcoa  (cytosol)

93. L-Aspartate:ammonia ligase (ADP-forming) (rxn00339_c), EC 6.3.1.4
   ATP + NH3 + L-Aspartate → L-Asparagine + ADP + Phosphate + H+  (cytosol)

94. CYSTATHIONASE-RXN (rxn19346_c)
   H2O + (2R)-2-azaniumyl-4-{[(2R)-2-azaniumyl-2-carboxylatoethyl]sulfanyl}butanoate → L-Cysteine + L-Homoserine  (cytosol)

95. B-Ketoacyl Synthetase (Palmitate, N-C16:0) (rxn05291_c)
   14 NADPH + Acetyl-CoA + 20 H+ + 7 Malonyl-CoA → 6 H2O + 14 NADP + 8 CoA + 7 CO2 + Palmitate  (cytosol)

96. Teichoic acid biosynthesis (teichoicacid_rxn)
   N-Acetyl-beta-D-mannosaminyl-1,4-N-acetyl-D- glucosaminyldiphosphoundecaprenol + CDPglycerol → CMP + Teichoic acid  (cytosol)

97. Cytochrome C Oxidase (rxn33884_c), EC 1.7.2.1, 1.9.3.1
   4 Cytochrome c2+ + O2 + 4 H+ ⇌ 4 Cytochrome c3+ + 2 H2O  (cytosol)
   Genes: paw:PAZ_c07500 or pacn:TIA1EST1_03600 or pak:HMPREF0675_3770 or cqf:GBG65_17490 or bcn:Bcen_2233

98. Nitrite:(acceptor) oxidoreductase (rxn14173_c), EC 1.7.99.4
   H2O + Nitrite + 2 Cytochrome c3+ ⇌ Nitrate + 3 H+ + 2 Cytochrome c2+  (cytosol)
   Genes: mtu:Rv1736c or paw:PAZ_c05360 or pac:PPA0509 or pac:PPA0507